Riboflavin metabolism in Hoylesella saccharolytica F0055
Subsystem of 1127699.140 (emmamglass/ProbioticsAndWomensHealth), a genome-scale metabolic model of Hoylesella saccharolytica F0055. It holds 10 reactions and 10 genes.
The model file names no subsystems; reactions are grouped by the subsystem or pathway that their identifiers have in BiGG, VMH, KEGG or MetaCyc, so a group may be only a fragment of its pathway.
Identifiers like exu:ESP131_06415 are KEGG genes, often of other species, which seem to stand in for this genome's matching genes.

- 5-Amino-6--5-phosphoribitylaminouracil + H2O -> 4--1-D-Ribitylamino-5-aminouracil + Phosphate in the cytosol. 5-amino-6-(5-phosphoribitylamino)uracil phosphatase (EC 3.1.3.-, 3.1.3.104), encoded by exu:ESP131_06415 or pdt:Prede_1689.
- 4--1-D-Ribitylamino-5-aminouracil + 3-4-dihydroxy-2-butanone4-phosphate -> 2 H2O + Phosphate + H+ + 6-7-Dimethyl-8--1-D-ribityllumazine in the cytosol. 5-amino-6-(D-ribitylamino)uracil butanedionetransferase (EC 2.5.1.78), encoded by pit:PIN17_0294.
- 2 6-7-Dimethyl-8--1-D-ribityllumazine + H+ -> Riboflavin + 4--1-D-Ribitylamino-5-aminouracil in the cytosol. 6,7-Dimethyl-8-(1-D-ribityl)lumazine:6,7-dimethyl-8-(1-D-ribityl) (EC 2.5.1.9), encoded by peo:AS203_07775.
- ATP + Riboflavin <-> ADP + FMN in the cytosol. ATP:riboflavin 5'-phosphotransferase (EC 2.7.1.26), encoded by pit:PIN17_A0472 or sbr:SY1_23010.
- FMN + H2O -> Phosphate + H+ + Riboflavin in the cytosol. Fmn Hydrolase (EC 3.1.3.-, 3.1.3.102, 3.1.3.2), encoded by cspu:CGC55_07505 or pdt:Prede_1689 or peo:AS203_11270.
- ATP + FMN -> PPi + FAD in the cytosol. ATP:FMN adenylyltransferase (EC 2.7.7.2), encoded by pit:PIN17_A0472 or sbr:SY1_23010.
- NADP + 5-Amino-6--5-phosphoribitylaminouracil <-> NADPH + H+ + 5-Amino-6--5-phosphoribosylaminouracil in the cytosol. 5-Amino-6-(5-Phosphoribitylamino)Uracil:Nadp+ 1'-Oxidoreductase (EC 1.1.1.193), encoded by pro:HMPREF0669_00820.
- D-Ribulose5-phosphate -> 3-4-dihydroxy-2-butanone4-phosphate + Formate + H+ in the cytosol. 3,4-Dihydroxy-2-butanone 4-phosphate synthase (EC 4.1.99.12), encoded by peo:AS203_01325.
- 3 H2O + GTP -> PPi + Formate + 3 H+ + 2,5-Diamino-6-(5'-phosphoribosylamino)-4-pyrimidineone in the cytosol. GTP 7,8-8,9-dihydrolase (diphosphate-forming) (EC 3.5.4.25), encoded by peo:AS203_01325.
- 2,5-Diamino-6-(5'-phosphoribosylamino)-4-pyrimidineone + H2O + H+ -> 5-Amino-6--5-phosphoribosylaminouracil + NH3 in the cytosol. 2,5-Diamino-6-hydroxy-4-(5-phosphoribosylamino)-pyrimidine 2-aminohydrolase (EC 3.5.4.26), encoded by pro:HMPREF0669_00820.